PWY-8189 in an organism or community that the file does not name
Subsystem of B_producta (DriesClose/Validation-PaRMMoSaHN), a genome-scale metabolic model of an organism or community that the file does not name. It holds 4 reactions and 12 genes.

1. L-Alanine:2-oxoglutarate aminotransferase, EC 2.6.1.2
   2-Oxoglutarate + L-Alanine ⇌ Pyruvate + L-Glutamate  (cytosol)
   Genes: OCPOBL_02380

2. pyruvate ferredoxin oxidoreductase, EC 1.2.7.1, 1.2.7.2
   H+ + CO2 + Acetyl-CoA + 2 Reducedferredoxin ⇌ Pyruvate + CoA + 2 Oxidizedferredoxin  (cytosol)
   Genes: OCPOBL_25175

3. PDH2, EC 1.2.7.1, 1.2.7.2
   2 H+ + Pyruvate + FMN + CoA → CO2 + Acetyl-CoA + FMNH2  (cytosol)
   Genes: OCPOBL_25175

4. 2-oxobutanoate:ferredoxin 2-oxidoreductase (CoA-propionylating), EC 1.2.7.1, 1.2.7.2
   CoA + 2-Oxobutyrate + 2 Oxidizedferredoxin → H+ + CO2 + Propionyl-CoA + 2 Reducedferredoxin  (cytosol)
   Genes: (OCPOBL_00450 or OCPOBL_19105 or OCPOBL_25175 or OCPOBL_28265) and (OCPOBL_00455 or OCPOBL_19100) and (OCPOBL_03960 or OCPOBL_11025 or OCPOBL_18810 or OCPOBL_26950) and OCPOBL_28275